Lysine degradation - Acinetobacter baumannii 1656-2
KEGG pathway abx00310
Organism: Acinetobacter baumannii 1656-2 (Prokaryotes > Bacteria > other Gammaproteobacteria > Acinetobacter)
The steps and any description are KEGG's general ones. This genome's genes are matched to them by orthology.
Class: Metabolism > Amino acid metabolism

Reactions
* 5-Oxopentanoate <=> Glutarate. 5-Oxopentanoate + NAD+ + H2O <=> Glutarate + NADH + H+ (R02401, EC 1.2.1.20). Catalysed by succinate-semialdehyde dehydrogenase / glutarate-semialdehyde dehydrogenase: ABK1_1816, ABK1_3526, ABK1_0844.
* Glutarate => Glutaryl-CoA. Glutarate + Succinyl-CoA <=> Glutaryl-CoA + Succinate (R13035, EC 2.8.3.-). Catalysed by glutaryl-CoA transferase: ABK1_1831, ABK1_0701.
* Glutaryl-CoA => Crotonoyl-CoA. Glutaryl-CoA + Electron-transferring flavoprotein <=> Crotonoyl-CoA + Reduced electron-transferring flavoprotein + CO2 (R02488, EC 1.3.8.6). Catalysed by glutaryl-CoA dehydrogenase: ABK1_0699.
* Crotonoyl-CoA => (S)-3-Hydroxybutanoyl-CoA. (S)-3-Hydroxybutanoyl-CoA <=> Crotonoyl-CoA + H2O (R03026, EC 4.2.1.17). Catalysed by enoyl-CoA hydratase: ABK1_1789, ABK1_0139, ABK1_1842; 3-hydroxyacyl-CoA dehydrogenase / enoyl-CoA hydratase / 3-hydroxybutyryl-CoA epimerase: ABK1_3154; 3-hydroxyacyl-CoA dehydrogenase / enoyl-CoA hydratase / 3-hydroxybutyryl-CoA epimerase / enoyl-CoA isomerase: ABK1_0349.
* (S)-3-Hydroxybutanoyl-CoA <=> Acetoacetyl-CoA. (S)-3-Hydroxybutanoyl-CoA + NAD+ <=> Acetoacetyl-CoA + NADH + H+ (R01975, EC 1.1.1.35). Catalysed by 3-hydroxyacyl-CoA dehydrogenase / enoyl-CoA hydratase / 3-hydroxybutyryl-CoA epimerase: ABK1_3154; 3-hydroxyacyl-CoA dehydrogenase / enoyl-CoA hydratase / 3-hydroxybutyryl-CoA epimerase / enoyl-CoA isomerase: ABK1_0349.
* Acetoacetyl-CoA => Acetyl-CoA. 2 Acetyl-CoA <=> CoA + Acetoacetyl-CoA (R00238, EC 2.3.1.9). Catalysed by acetyl-CoA C-acetyltransferase: ABK1_2226, ABK1_3143, ABK1_3153, ABK1_1479.
* L-Lysine <=> D-Lysine (R00460, EC 5.1.1.10). Catalysed by amino-acid racemase: ABK1_1287.
* [Dihydrolipoyllysine-residue succinyltransferase] S-glutaryldihydrolipoyllysine => Glutaryl-CoA. Glutaryl-CoA + Enzyme N6-(dihydrolipoyl)lysine <=> CoA + [Dihydrolipoyllysine-residue succinyltransferase] S-glutaryldihydrolipoyllysine (R02571, EC 2.3.1.61). Catalysed by 2-oxoglutarate dehydrogenase E2 component (dihydrolipoamide succinyltransferase): ABK1_3008.
* Enzyme N6-(dihydrolipoyl)lysine => Enzyme N6-(lipoyl)lysine. Enzyme N6-(dihydrolipoyl)lysine + NAD+ <=> Enzyme N6-(lipoyl)lysine + NADH + H+ (R07618, EC 1.8.1.4). Catalysed by dihydrolipoyl dehydrogenase: ABK1_3007, ABK1_3237, ABK1_2197.
* 4-Trimethylammoniobutanal => 4-Trimethylammoniobutanoate. 4-Trimethylammoniobutanal + NAD+ + H2O <=> 4-Trimethylammoniobutanoate + NADH + H+ (R03283, EC 1.2.1.3). Catalysed by aldehyde dehydrogenase (NAD+): ABK1_2729.
